One subsystem of AGORA2 Burkholderia cenocepacia PC184, a genome-scale metabolic model of Burkholderia cenocepacia PC184, version 2.01: 4 reactions and 11 genes.

1. CDP-3,6-dideoxy-D-glucose 2-epimerase
   CDP-3,6-dideoxy-D-glucose <=> CDP-3,6-dideoxy-D-mannose  (cytosol)
   Genes: BCPG_RS02365 or WP_006476298.1

2. ADP:glucose-1-phosphate adenylyltransferase
   ADP + D-Glucose 1-phosphate + proton <=> ADP alpha-D-glucoside(2-) + hydrogenphosphate  (cytosol)
   Genes: WP_006478077.1

3. Glucose-1-Phosphate Thymidylyltransferase, EC 2.7.7.24
   dTTP + D-Glucose 1-phosphate + proton => dTDP-glucose(2-) + Diphosphate  (cytosol)
   Genes: WP_006481226.1 or BCPG_RS04800 or WP_011694186.1 or BCPG_RS29645
   MetaNetX MNXR69063

4. DTDPglucose 4, 6-Dehydratase, EC 4.2.1.46
   dTDP-glucose(2-) => dTDP-4-dehydro-6-deoxy-alpha-D-glucose(2-) + Water  (cytosol)
   Genes: BCPG_RS04805 or WP_034175475.1 or BCPG_RS29630 or WP_006476731.1
   MetaNetX MNXR5009

Subsystem: Nucleotide sugar metabolism